A KEGG organism pathway
Organism: Leifsonia sp. ZF2019 (Prokaryotes > Bacteria > Actinomycetota > Leifsonia)
Derived from the reference map by orthology, which does not show that the pathway is active here.
Only part of this genome's gene assignments is listed here.

Interactions and regulation (reference wiring, genes placed by orthology)
  Orthophosphate is linked to the complex of IT072_15365 [pstB] + pstA + pstC + pstS (relation type not given).
  Orthophosphoric monoester is linked to the complex of phnC + phnE + phnD (relation type not given).
  Spermidine/Putrescine is linked to IT072_10145 [potB] (relation type not given).
  Molybdate is linked to the complex of modB + modA (relation type not given).
  Maltose/Maltodextrin is linked to ugpC (relation type not given).
  Galactose oligosaccharide/Cyclomaltodextrin/Maltodextrin is linked to the complex of ugpC + IT072_01640 [cycB] (relation type not given).
  Melibiose/Raffinose/Isomaltotriose is linked to the complex of ugpC + IT072_17205 [msmG] + IT072_04910 [msmF] (relation type not given).
  Lactose/L-Arabinose is linked to IT072_17665 [lacG] (relation type not given).
  Mannitol/D-Sorbitol is linked to ugpC (relation type not given).
  D-Methionine is linked to IT072_12710 [metN] (relation type not given).
  Sucrose/Maltose/alpha,alpha-Trehalose is linked to ugpC (relation type not given).
  Dipeptide/Heme/5-Aminolevulinate is linked to IT072_01770 [dppB] (relation type not given).
  alpha,alpha-Trehalose/Maltose is linked to IT072_04645 [thuF] (relation type not given).
  Cellobiose is linked to ugpC (relation type not given).
  alpha-1,5-L-Arabinobiose/alpha-1,5-L-Arabinotriose/alpha-1,5-L-Arabinotetraose is linked to ugpC (relation type not given).
  Chitobiose is linked to ugpC (relation type not given).
  Coelichelin/Fe-enterobactin is linked to the complex of IT072_10620 [fagD] + IT072_10615 [fepC] + IT072_10610 [fepG] (relation type not given).
  D-Glucose/D-Mannose is linked to ugpC (relation type not given).
  Adenosine/Inosine/Uridine is linked to IT072_05695 [nupA] (relation type not given).
  AI-2/D-Ribose/D-Xylose is linked to IT072_19485 [rbsB] (relation type not given).
  Biotin is linked to IT072_16425 [bioY] (relation type not given).
  D-Rhamnose is linked to rhaS (relation type not given).
  Biotin is linked to the complex of IT072_17585 [ecfT] + IT072_16425 [bioY] (relation type not given).

Genes
  modB (IT072_07825): molybdate ABC transporter permease subunit [K02018]
  modA (IT072_07830): molybdate transport system substrate-binding protein [K02020]
  IT072_15365: phosphate ABC transporter ATP-binding protein [K02036; EC 7.3.2.1]
  pstC (IT072_15355): phosphate transport system permease protein [K02037]
  pstA (IT072_15360): phosphate transport system permease protein [K02038]
  pstS (IT072_15350): phosphate transport system substrate-binding protein [K02040]
  phnC (IT072_00185): phosphonate transport system ATP-binding protein [K02041; EC 7.3.2.2]
  phnE (IT072_00175): phosphonate transport system permease protein [K02042]
  phnE (IT072_00180): phosphonate transport system permease protein [K02042]
  phnD (IT072_00190): phosphonate transport system substrate-binding protein [K02044]
  IT072_12710: methionine ABC transporter ATP-binding protein [K02071]
  IT072_16425: biotin transporter BioY [K03523]
  rbsD (IT072_19475): D-ribose pyranase [K06726; EC 5.4.99.62]
  IT072_08375: FtsX-like permease family protein [K09811]
  ftsE (IT072_08370): (GenBank) cell division ATP-binding protein FtsE [K09812]
  ugpC (IT072_15225): multiple sugar transport system ATP-binding protein [K10112; EC 7.5.2.-]
  IT072_04910: sugar ABC transporter permease [K10118]
  IT072_17205: carbohydrate ABC transporter permease [K10119]
  IT072_17665: carbohydrate ABC transporter permease [K10190]
  IT072_04645: sugar ABC transporter permease [K10237]
  IT072_19485: substrate-binding domain-containing protein [K10439]
  IT072_03950: sugar ABC transporter permease [K10547]
  rhaS (IT072_14380): rhamnose transport system substrate-binding protein [K10559]
  IT072_10145: ABC transporter permease [K11071]
  IT072_01770: ABC transporter permease [K12369]
  IT072_01640: extracellular solute-binding protein [K15770]
  IT072_17585: energy-coupling factor transporter transmembrane protein EcfT [K16785]
  IT072_07535: ABC transporter ATP-binding protein [K18888]
  IT072_10610: iron chelate uptake ABC transporter family permease subunit [K23187]
  IT072_10615: ABC transporter ATP-binding protein [K23188; EC 7.2.2.17, 7.2.2.-]
  IT072_05695: ABC transporter ATP-binding protein [K23537]
  IT072_10620: ABC transporter substrate-binding protein [K25286]

Name of this pathway: ABC transporters - Leifsonia sp. ZF2019
KEGG pathway leiz02010
Class: Environmental Information Processing > Membrane transport
